ecoli_k12-draft (kshitijtandon/fisabio-gapseq-workshop): cholesterol degradation to androstenedione II (cholesterol dehydrogenase)
Organism: an organism or community that the file does not name
41 reactions and 8 genes.

1. Succinyl-CoA:acetyl-CoA C-acyltransferase (rxn00598_c0), EC 2.3.1.16
   CoA + 3-Oxoadipyl-CoA => Acetyl-CoA + Succinyl-CoA  (cytosol)
   Genes: NP_415915.1 or NP_416728.1 or NP_416844.1 or NP_417321.2 or YP_026272.1

2. acetyl-CoA:propanoyl-CoA 2-C-acetyltransferase (rxn00676_c0), EC 2.3.1.16
   Acetyl-CoA + Propionyl-CoA <=> CoA + 2-Methylacetoacetyl-CoA  (cytosol)
   Genes: NP_415915.1 or NP_416728.1 or NP_416844.1 or NP_417321.2 or YP_026272.1

3. butanoyl-CoA:acetyl-CoA C-butanoyltransferase (rxn00874_c0), EC 2.3.1.16, 2.3.1.9
   Acetyl-CoA + Butyryl-CoA <=> CoA + 3-Oxohexanoyl-CoA  (cytosol)
   Genes: NP_415915.1 or NP_416728.1 or NP_416844.1 or NP_417321.2 or YP_026272.1

4. (S)-Hydroxyhexanoyl-CoA:NAD+ oxidoreductase (rxn03249_c0), EC 1.1.1.35
   NAD + (S)-Hydroxyhexanoyl-CoA <=> H+ + NADH + 3-Oxohexanoyl-CoA  (cytosol)
   Genes: NP_415913.1 and (NP_416843.1 or NP_418288.1)

5. Octanoyl-CoA:acetyl-CoA C-acyltransferase (rxn02680_c0), EC 2.3.1.16
   Acetyl-CoA + Octanoyl-CoA <=> CoA + 3-Oxodecanoyl-CoA  (cytosol)
   Genes: NP_415915.1 or NP_416728.1 or NP_416844.1 or NP_417321.2 or YP_026272.1

6. (S)-Hydroxydecanoyl-CoA:NAD+ oxidoreductase (rxn03244_c0), EC 1.1.1.35
   NAD + (S)-Hydroxydecanoyl-CoA <=> H+ + NADH + 3-Oxodecanoyl-CoA  (cytosol)
   Genes: NP_415913.1 and (NP_416843.1 or NP_418288.1)

7. myristoyl-CoA:acetylCoA C-myristoyltransferase (rxn02804_c0), EC 2.3.1.16
   Acetyl-CoA + Myristoyl-CoA <=> CoA + 3-Oxopalmitoyl-CoA  (cytosol)
   Genes: NP_415915.1 or NP_416728.1 or NP_416844.1 or NP_417321.2 or YP_026272.1

8. (S)-3-Hydroxyhexadecanoyl-CoA:NAD+ oxidoreductase (rxn03239_c0), EC 1.1.1.35
   NAD + (S)-3-Hydroxyhexadecanoyl-CoA <=> H+ + NADH + 3-Oxopalmitoyl-CoA  (cytosol)
   Genes: NP_415913.1 and (NP_416843.1 or NP_418288.1)

9. Decanoyl-CoA:acetyl-CoA C-acyltransferase (rxn03243_c0), EC 2.3.1.16
   Acetyl-CoA + Decanoyl-CoA <=> CoA + 3-Oxododecanoyl-CoA  (cytosol)
   Genes: NP_415915.1 or NP_416728.1 or NP_416844.1 or NP_417321.2 or YP_026272.1

10. (S)-3-Hydroxydodecanoyl-CoA:NAD+ oxidoreductase (rxn03242_c0), EC 1.1.1.35
   NAD + (S)-3-Hydroxydodecanoyl-CoA <=> H+ + NADH + 3-Oxododecanoyl-CoA  (cytosol)
   Genes: NP_415913.1 and (NP_416843.1 or NP_418288.1)

11. Hexanoyl-CoA:acetyl-CoA C-acyltransferase (rxn03248_c0), EC 2.3.1.16
   Acetyl-CoA + Hexanoyl-CoA <=> CoA + 3-Oxooctanoyl-CoA  (cytosol)
   Genes: NP_415915.1 or NP_416728.1 or NP_416844.1 or NP_417321.2 or YP_026272.1

12. (S)-Hydroxyoctanoyl-CoA:NAD+ oxidoreductase (rxn03246_c0), EC 1.1.1.35
   NAD + (S)-Hydroxyoctanoyl-CoA <=> H+ + NADH + 3-Oxooctanoyl-CoA  (cytosol)
   Genes: NP_415913.1 and (NP_416843.1 or NP_418288.1)

13. rxn03796 (rxn03796_c0), EC 2.3.1.16
   CoA + Benzoyl acetyl-CoA <=> H+ + Acetyl-CoA + Benzoyl-CoA  (cytosol)
   Genes: NP_415915.1 or NP_416728.1 or NP_416844.1 or NP_417321.2 or YP_026272.1

14. Acyl-CoA:acetyl-CoA C-acyltransferase (rxn05831_c0), EC 2.3.1.16
   Acetyl-CoA + Acyl-CoA <=> CoA + 3-Oxoacyl-CoA  (cytosol)
   Genes: NP_415915.1 or NP_416728.1 or NP_416844.1 or NP_417321.2 or YP_026272.1

15. (3S)-3-Hydroxyacyl-CoA:NAD+ oxidoreductase (rxn06037_c0), EC 1.1.1.35
   NAD + (S)-3-Hydroxyacyl-CoA <=> H+ + NADH + 3-Oxoacyl-CoA  (cytosol)
   Genes: NP_415913.1 and (NP_416843.1 or NP_418288.1)

16. Lauroyl-CoA:acetyl-CoA C-acyltransferase (rxn06510_c0), EC 2.3.1.16
   Acetyl-CoA + Lauroyl-CoA <=> CoA + 3-Oxotetradecanoyl-CoA  (cytosol)
   Genes: NP_415915.1 or NP_416728.1 or NP_416844.1 or NP_417321.2 or YP_026272.1

17. (S)-3-Hydroxytetradecanoyl-CoA:NAD+ oxidoreductase (rxn06777_c0), EC 1.1.1.35
   H+ + NADH + 3-Oxotetradecanoyl-CoA => NAD + (S)-3-Hydroxytetradecanoyl-CoA  (cytosol)
   Genes: NP_415913.1 and (NP_416843.1 or NP_418288.1)

18. rxn07681 (rxn07681_c0), EC 2.3.1.16
   Acetyl-CoA + OPC6-CoA <=> CoA + 3-Oxo-OPC8-CoA  (cytosol)
   Genes: NP_415915.1 or NP_416728.1 or NP_416844.1 or NP_417321.2 or YP_026272.1

19. rxn07680 (rxn07680_c0), EC 1.1.1.35
   NAD + 3-Hydroxy-OPC8-CoA <=> H+ + NADH + 3-Oxo-OPC8-CoA  (cytosol)
   Genes: NP_415913.1 and (NP_416843.1 or NP_418288.1)

20. rxn07685 (rxn07685_c0), EC 2.3.1.16
   Acetyl-CoA + OPC4-CoA <=> CoA + 3-Oxo-OPC6-CoA  (cytosol)
   Genes: NP_415915.1 or NP_416728.1 or NP_416844.1 or NP_417321.2 or YP_026272.1

21. rxn07684 (rxn07684_c0), EC 1.1.1.35
   NAD + 3-Hydroxy-OPC6-CoA <=> H+ + NADH + 3-Oxo-OPC6-CoA  (cytosol)
   Genes: NP_415913.1 and (NP_416843.1 or NP_418288.1)

22. rxn07689 (rxn07689_c0), EC 2.3.1.16
   Acetyl-CoA + (+)-7-Isojasmonic acid CoA <=> CoA + 3-Oxo-OPC4-CoA  (cytosol)
   Genes: NP_415915.1 or NP_416728.1 or NP_416844.1 or NP_417321.2 or YP_026272.1

23. rxn07688 (rxn07688_c0), EC 1.1.1.35
   NAD + 3-Hydroxy-OPC4-CoA <=> H+ + NADH + 3-Oxo-OPC4-CoA  (cytosol)
   Genes: NP_415913.1 and (NP_416843.1 or NP_418288.1)

24. rxn07727 (rxn07727_c0), EC 2.3.1.16
   Acetyl-CoA + (4Z,7Z,10Z,13Z,16Z,19Z)-Docosahexaenoyl-CoA <=> CoA + (6Z,9Z,12Z,15Z,18Z,21Z)-3-Oxotetracosahexa-6,9,12,15,18,21-enoyl-CoA  (cytosol)
   Genes: NP_415915.1 or NP_416728.1 or NP_416844.1 or NP_417321.2 or YP_026272.1

25. rxn07743 (rxn07743_c0), EC 2.3.1.16
   Acetyl-CoA + (4Z,7Z,10Z,13Z,16Z)-Docosapentaenoyl-CoA <=> CoA + (6Z,9Z,12Z,15Z,18Z)-3-Oxotetracosapenta-6,9,12,15,18-enoyl-CoA  (cytosol)
   Genes: NP_415915.1 or NP_416728.1 or NP_416844.1 or NP_417321.2 or YP_026272.1

26. 7-methyl-3-oxo-6-octenoyl-CoA:acetyl-CoA C-acyltransferase (rxn07880_c0), EC 2.3.1.16
   CoA + 7-Methyl-3-oxo-6-octenoyl-CoA <=> Acetyl-CoA + 5-Methylhex-4-enoyl-CoA  (cytosol)
   Genes: NP_415915.1 or NP_416728.1 or NP_416844.1 or NP_417321.2 or YP_026272.1

27. 3-methylcrotonyl-CoA:acetyl-CoA C-acyltransferase (rxn07884_c0), EC 2.3.1.16
   CoA + 5-Methyl-3-oxo-4-hexenoyl-CoA <=> H+ + Acetyl-CoA + Dimethylacryloyl-CoA  (cytosol)
   Genes: NP_415915.1 or NP_416728.1 or NP_416844.1 or NP_417321.2 or YP_026272.1

28. (S)-3-Hydroxybutanoyl-CoA:NAD+ oxidoreductase (rxn01451_c0), EC 1.1.1.35
   NAD + (S)-3-Hydroxybutyryl-CoA <=> H+ + NADH + Acetoacetyl-CoA  (cytosol)
   Genes: NP_415913.1 and (NP_416843.1 or NP_418288.1)

29. 3alpha,7alpha,24-trihydroxy-5beta-cholestanoyl-CoA:NAD+ oxidoreductase (rxn03287_c0), EC 1.1.1.35
   NAD + 3alpha,7alpha,24-Trihydroxy-5beta-cholestanoyl-CoA <=> H+ + NADH + 3alpha,7alpha-Dihydroxy-5beta-24-oxocholestanoyl-CoA  (cytosol)
   Genes: NP_415913.1 and (NP_416843.1 or NP_418288.1)

30. acetyl-CoA C-acyltransferase, putative / 3-ketoacyl-CoA thiolase, putative (rxn03288_c0), EC 2.3.1.16
   CoA + 3alpha,7alpha-Dihydroxy-5beta-24-oxocholestanoyl-CoA => Propionyl-CoA + Chenodeoxyglycocholoyl-CoA  (cytosol)
   Genes: NP_415915.1 or NP_416728.1 or NP_416844.1 or NP_417321.2 or YP_026272.1

31. 3alpha,7alpha,12alpha-trihydroxy-5beta-cholanoyl-CoA:propanoyl-CoA C-acyltransferase (rxn02639_c0), EC 2.3.1.176, 2.3.1.154
   Propionyl-CoA + Choloyl-CoA <=> CoA + 3alpha,7alpha,12alpha-Trihydroxy-5beta-24-oxocholestanoyl-CoA  (cytosol)
   Genes: NP_415915.1 or NP_416728.1 or NP_417321.2 or YP_026272.1

32. 3alpha,7alpha,12alpha,24-tetrahydroxy-5beta-cholestanoyl-CoA:NAD+ oxidoreductase (rxn03289_c0), EC 1.1.1.35
   NAD + 3alpha,7alpha,12alpha,24-Tetrahydroxy-5beta-cholestanoyl-CoA <=> H+ + NADH + 3alpha,7alpha,12alpha-Trihydroxy-5beta-24-oxocholestanoyl-CoA  (cytosol)
   Genes: NP_415913.1 and (NP_416843.1 or NP_418288.1)

33. 3alpha,7alpha,12alpha,24-tetrahydroxy-5beta-cholestanoyl-CoA:NAD+ oxidoreductase (rxn15495_c0), EC 1.1.1.35
   NAD + (24R,25R)-3alpha,7alpha,12alpha,24-Tetrahydroxy-5beta-cholestan-26- oyl-CoA <=> H+ + NADH + 3alpha,7alpha,12alpha-Trihydroxy-5beta-24-oxocholestanoyl-CoA  (cytosol)
   Genes: NP_415913.1 and (NP_416843.1 or NP_418288.1)

34. 4,8,12-Trimethyltridecanoyl-CoA:propanoyl-CoA C2-4,8,12-trimethyltridecanoyltransferase (rxn03636_c0), EC 2.3.1.176, 2.3.1.154
   Propionyl-CoA + 4,8,12-Trimethyltridecanoyl-CoA <=> CoA + 3-Oxopristanoyl-CoA  (cytosol)
   Genes: NP_415915.1 or NP_416728.1 or NP_417321.2 or YP_026272.1

35. Propanoyl-CoA:acetyl-CoA C-acyltransferase (rxn14138_c0), EC 2.3.1.176, 2.3.1.154
   Propionyl-CoA + Chenodeoxycholoyl-CoA <=> CoA + 3alpha,7alpha-Dihydroxy-5beta-24-oxocholestanoyl-CoA  (cytosol)
   Genes: NP_415915.1 or NP_416728.1 or NP_417321.2 or YP_026272.1

36. (3S)-3-Hydroxyacyl-CoA:NAD+ oxidoreductase (rxn03860_c0), EC 1.1.1.35
   NAD + (Hydroxymethylphenyl)succinyl-CoA <=> H+ + NADH + Benzoylsuccinyl-CoA  (cytosol)
   Genes: NP_415913.1 and (NP_416843.1 or NP_418288.1)

37. (S)-3-hydroxyacyl-CoA:NAD+ oxidoreductase (rxn04750_c0), EC 1.1.1.35
   H+ + NADH + 3-Oxoadipyl-CoA => NAD + (3S)-3-Hydroxyadipyl-CoA  (cytosol)
   Genes: NP_415913.1 and (NP_416843.1 or NP_418288.1)

38. 3-hydroxy-5-methylhex-4-enoyl-CoA:NAD+ oxidoreductase (rxn07883_c0), EC 1.1.1.35
   NAD + 3-Hydroxy-5-methylhex-4-enoyl-CoA <=> H+ + NADH + 5-Methyl-3-oxo-4-hexenoyl-CoA  (cytosol)
   Genes: NP_415913.1 and (NP_416843.1 or NP_418288.1)

39. 3-hydroxyacyl-CoA dehydrogenase (3-oxooctadecanoyl-CoA) (rxn08700_c0), EC 1.1.1.35
   NAD + (S)-3-Hydroxyoctadecanoyl-CoA => H+ + NADH + 3-Oxostearoyl-CoA  (cytosol)
   Genes: NP_415913.1 and (NP_416843.1 or NP_418288.1)

40. 3-ketoacyl-CoA thiolase (rxn08767_c0), EC 2.3.1.16
   CoA + 3-Oxostearoyl-CoA => H+ + Acetyl-CoA + Palmitoyl-CoA  (cytosol)
   Genes: NP_415915.1 or NP_416728.1 or NP_416844.1 or NP_417321.2 or YP_026272.1

41. 3-Hydroxy-2-methylpropanoate:NAD+ oxidoreductase (rxn15510_c0), EC 1.1.1.35
   NAD + (2R)-3-hydroxy-2-methylpropanoate <=> H+ + NADH + (2S)-2-methyl-3-oxopropanoate  (cytosol)
   Genes: NP_415913.1 and (NP_416843.1 or NP_418288.1)